Pathway: Peptidoglycan biosynthesis - Pseudomonas sp. KU43P
KEGG pathway pskp00550
Organism: Pseudomonas sp. KU43P (Prokaryotes > Bacteria > other Gammaproteobacteria > Pseudomonas)
Projected from a reference pathway through KEGG orthologs, so not all of it need apply to this organism.
Only part of this genome's gene assignments is listed here.
Class: Metabolism > Glycan biosynthesis and metabolism

Reactions
* UDP-N-acetyl-alpha-D-glucosamine => UDP-N-acetyl-3-(1-carboxyvinyl)-D-glucosamine. Phosphoenolpyruvate + UDP-N-acetyl-alpha-D-glucosamine <=> UDP-N-acetyl-3-(1-carboxyvinyl)-D-glucosamine + Orthophosphate (R00660, EC 2.5.1.7). Catalysed by UDP-N-acetylglucosamine 1-carboxyvinyltransferase: murA (KU43P_09960).
* UDP-N-acetyl-3-(1-carboxyvinyl)-D-glucosamine => UDP-N-acetylmuramate. UDP-N-acetylmuramate + NAD+ <=> UDP-N-acetyl-3-(1-carboxyvinyl)-D-glucosamine + NADH + H+ (R03191, EC 1.3.1.98). Catalysed by UDP-N-acetylmuramate dehydrogenase: murB (KU43P_38630).
* UDP-N-acetylmuramate => UDP-N-acetylmuramoyl-L-alanine. ATP + UDP-N-acetylmuramate + L-Alanine <=> ADP + Orthophosphate + UDP-N-acetylmuramoyl-L-alanine (R03193, EC 6.3.2.8). Catalysed by UDP-N-acetylmuramate--alanine ligase: murC (KU43P_44010).
* UDP-N-acetylmuramoyl-L-alanine => UDP-N-acetylmuramoyl-L-alanyl-D-glutamate. ATP + UDP-N-acetylmuramoyl-L-alanine + D-Glutamate <=> ADP + Orthophosphate + UDP-N-acetylmuramoyl-L-alanyl-D-glutamate (R02783, EC 6.3.2.9). Catalysed by UDP-N-acetylmuramoylalanine--D-glutamate ligase: murD (KU43P_44040).
* UDP-N-acetylmuramoyl-L-alanyl-gamma-D-glutamyl-L-lysine + D-Alanyl-D-alanine => UDPMurNAc(oyl-L-Ala-D-gamma-Glu-L-Lys-D-Ala-D-Ala). ATP + UDP-N-acetylmuramoyl-L-alanyl-gamma-D-glutamyl-L-lysine + D-Alanyl-D-alanine <=> ADP + Orthophosphate + UDPMurNAc(oyl-L-Ala-D-gamma-Glu-L-Lys-D-Ala-D-Ala) (R04573, EC 6.3.2.10). Catalysed by UDP-N-acetylmuramoyl-tripeptide--D-alanyl-D-alanine ligase: murF (KU43P_44060).
* UDPMurNAc(oyl-L-Ala-D-gamma-Glu-L-Lys-D-Ala-D-Ala) + di-trans,poly-cis-Undecaprenyl phosphate => MurAc(oyl-L-Ala-D-gamma-Glu-L-Lys-D-Ala-D-Ala)-diphospho-undecaprenol. UDPMurNAc(oyl-L-Ala-D-gamma-Glu-L-Lys-D-Ala-D-Ala) + di-trans,poly-cis-Undecaprenyl phosphate <=> UMP + MurAc(oyl-L-Ala-D-gamma-Glu-L-Lys-D-Ala-D-Ala)-diphospho-undecaprenol (R05629, EC 2.7.8.13). Catalysed by phospho-N-acetylmuramoyl-pentapeptide-transferase: mraY (KU43P_44050).
* MurAc(oyl-L-Ala-D-gamma-Glu-L-Lys-D-Ala-D-Ala)-diphospho-undecaprenol => Undecaprenyl-diphospho-N-acetylmuramoyl-(N-acetylglucosamine)-L-alanyl-gamma-D-glutamyl-L-lysyl-D-alanyl-D-alanine. MurAc(oyl-L-Ala-D-gamma-Glu-L-Lys-D-Ala-D-Ala)-diphospho-undecaprenol + UDP-N-acetyl-alpha-D-glucosamine <=> Undecaprenyl-diphospho-N-acetylmuramoyl-(N-acetylglucosamine)-L-alanyl-gamma-D-glutamyl-L-lysyl-D-alanyl-D-alanine + UDP (R05662, EC 2.4.1.227). Catalysed by UDP-N-acetylglucosamine--N-acetylmuramyl-(pentapeptide) pyrophosphoryl-undecaprenol N-acetylglucosamine transferase: murG (KU43P_44020).
* UDP-N-acetylmuramoyl-L-alanyl-D-glutamate => UDP-N-acetylmuramoyl-L-alanyl-gamma-D-glutamyl-meso-2,6-diaminopimelate. ATP + UDP-N-acetylmuramoyl-L-alanyl-D-glutamate + meso-2,6-Diaminoheptanedioate <=> ADP + Orthophosphate + UDP-N-acetylmuramoyl-L-alanyl-gamma-D-glutamyl-meso-2,6-diaminopimelate (R02788, EC 6.3.2.13). Catalysed by UDP-N-acetylmuramoyl-L-alanyl-D-glutamate--2,6-diaminopimelate ligase: murE (KU43P_44070).
* UDP-N-acetylmuramoyl-L-alanyl-gamma-D-glutamyl-meso-2,6-diaminopimelate + D-Alanyl-D-alanine => UDP-N-acetylmuramoyl-L-alanyl-D-glutamyl-6-carboxy-L-lysyl-D-alanyl-D-alanine. ATP + UDP-N-acetylmuramoyl-L-alanyl-gamma-D-glutamyl-meso-2,6-diaminopimelate + D-Alanyl-D-alanine <=> ADP + Orthophosphate + UDP-N-acetylmuramoyl-L-alanyl-D-glutamyl-6-carboxy-L-lysyl-D-alanyl-D-alanine (R04617, EC 6.3.2.10). Catalysed by UDP-N-acetylmuramoyl-tripeptide--D-alanyl-D-alanine ligase: murF.
* UDP-N-acetylmuramoyl-L-alanyl-D-glutamyl-6-carboxy-L-lysyl-D-alanyl-D-alanine + di-trans,poly-cis-Undecaprenyl phosphate => Undecaprenyl-diphospho-N-acetylmuramoyl-L-alanyl-D-glutamyl-meso-2,6-diaminopimeloyl-D-alanyl-D-alanine. UDP-N-acetylmuramoyl-L-alanyl-D-glutamyl-6-carboxy-L-lysyl-D-alanyl-D-alanine + di-trans,poly-cis-Undecaprenyl phosphate <=> UMP + Undecaprenyl-diphospho-N-acetylmuramoyl-L-alanyl-D-glutamyl-meso-2,6-diaminopimeloyl-D-alanyl-D-alanine (R05630, EC 2.7.8.13). Catalysed by phospho-N-acetylmuramoyl-pentapeptide-transferase: mraY.
* Undecaprenyl-diphospho-N-acetylmuramoyl-L-alanyl-D-glutamyl-meso-2,6-diaminopimeloyl-D-alanyl-D-alanine => Undecaprenyl-diphospho-N-acetylmuramoyl-(N-acetylglucosamine)-L-alanyl-D-glutamyl-meso-2,6-diaminopimeloyl-D-alanyl-D-alanine. Undecaprenyl-diphospho-N-acetylmuramoyl-L-alanyl-D-glutamyl-meso-2,6-diaminopimeloyl-D-alanyl-D-alanine + UDP-N-acetyl-alpha-D-glucosamine <=> Undecaprenyl-diphospho-N-acetylmuramoyl-(N-acetylglucosamine)-L-alanyl-D-glutamyl-meso-2,6-diaminopimeloyl-D-alanyl-D-alanine + UDP (R05032, EC 2.4.1.227). Catalysed by UDP-N-acetylglucosamine--N-acetylmuramyl-(pentapeptide) pyrophosphoryl-undecaprenol N-acetylglucosamine transferase: murG.
* UDP-N-acetyl-3-(1-carboxyvinyl)-D-glucosamine => UDP-N-acetylmuramate. UDP-N-acetylmuramate + NADP+ <=> UDP-N-acetyl-3-(1-carboxyvinyl)-D-glucosamine + NADPH + H+ (R03192, EC 1.3.1.98). Catalysed by UDP-N-acetylmuramate dehydrogenase: murB.
* D-Alanine <=> D-Alanyl-D-alanine. ATP + 2 D-Alanine <=> ADP + Orthophosphate + D-Alanyl-D-alanine (R01150, EC 6.3.2.4). Catalysed by D-alanine-D-alanine ligase: ddlB (KU43P_44000).
* trans,trans-Farnesyl diphosphate => di-trans,poly-cis-Undecaprenyl diphosphate. trans,trans-Farnesyl diphosphate + 8 Isopentenyl diphosphate <=> di-trans,poly-cis-Undecaprenyl diphosphate + 8 Diphosphate (R06447, EC 2.5.1.31). Catalysed by undecaprenyl diphosphate synthase: uppS (KU43P_11590).
* di-trans,poly-cis-Undecaprenyl diphosphate => di-trans,poly-cis-Undecaprenyl phosphate. di-trans,poly-cis-Undecaprenyl diphosphate + H2O <=> di-trans,poly-cis-Undecaprenyl phosphate + Orthophosphate (R05627, EC 3.6.1.27). Catalysed by undecaprenyl-diphosphatase: uppP (KU43P_27010).

Other genes on the map
* KU43P_44080: peptidoglycan glycosyltransferase [K03587; EC 3.4.16.4]
* ftsW (KU43P_44030): peptidoglycan glycosyltransferase [K03588; EC 2.4.99.28]
* mtgA (KU43P_02780): peptidoglycan glycosyltransferase [K03814; EC 2.4.99.28]
